Pathway: RNA polymerase - Staphylococcus aureus subsp. aureus ST228/18412 (MRSA)
KEGG pathway sauv03020
Organism: Staphylococcus aureus subsp. aureus ST228/18412 (MRSA) (Prokaryotes > Bacteria > Bacilli > Staphylococcus)
The steps and any description are KEGG's general ones. This genome's genes are matched to them by orthology.
Class: Genetic Information Processing > Transcription

Genes
* rpoB (SAI7S6_1004140): DNA-directed RNA polymerase subunit beta [K03043; EC 2.7.7.6]
* rpoC (SAI7S6_1004150): DNA-directed RNA polymerase subunit beta' [K03046; EC 2.7.7.6]
* rpoA (SAI7S6_1016530): DNA-directed RNA polymerase subunit alpha [K03040; EC 2.7.7.6]
* rpoE (SAI7S6_1015690): Probable DNA-directed RNA polymerase subunit delta [K03048]
